83332.12 (emmamglass/ProbioticsAndWomensHealth): Fructose and mannose metabolism
Organism: Mycobacterium tuberculosis H37Rv
14 reactions and 17 genes.
The model file names no subsystems; reactions are grouped by the subsystem or pathway that their identifiers have in BiGG, VMH, KEGG or MetaCyc, so a group may be only a fragment of its pathway.
Gene identifiers with a prefix, such as mtn:ERDMAN_2713, appear to be sequence matches in KEGG and can belong to other species.

reaction | equation | compartment | EC | gene rule | PMID
D-Allose-6-Phosphate Aldose-Ketose-Isomerase | D-Allose 6-phosphate <=> Allulose 6-phosphate | cytosol | 5.3.1.- | mtn:ERDMAN_2713 | -
beta-D-Fructan fructohydrolase | Levan + H2O <=> D-Fructose | cytosol | 3.2.1.80 | marf:CJ739_2575 | -
D-Mannitol:NAD+ 2-oxidoreductase | D-Mannitol + NAD <=> NADH + H+ + D-Fructose | cytosol | 1.1.1.11, 1.1.1.124, 1.1.1.138 | bid:Bind_3797 | -
ATP:D-fructose 6-phosphotransferase | ATP + D-Fructose <=> ADP + H+ + 6-O-phosphonato-beta-D-fructofuranose | cytosol | 2.7.1.1, 2.7.1.4 | micg:GJV80_01630 | -
Diphosphate:Beta-D-Fructose-6-Phosphate 1-Phosphotransferase | PPi + 6-O-phosphonato-beta-D-fructofuranose <=> 1,6-di-O-phosphonato-beta-D-fructofuranose + Phosphate + H+ | cytosol | 2.7.1.90 | mtu:Rv3010c | -
D-mannose-6-phosphate aldose-ketose-isomerase | D-mannose-6-phosphate <=> 6-O-phosphonato-beta-D-fructofuranose | cytosol | 5.3.1.8 | mich:FJK98_05195 or mtu:Rv3255c | -
Mannose-1-Phosphate Guanylyltransferase | D-Mannose1-phosphate + GTP => PPi + GDP-mannose | cytosol | 2.7.7.13 | ful:C4N20_04100 or mtu:Rv3264c | -
GDP-D-mannose 4,6-dehydratase | GDP-mannose => H2O + GDP-4-dehydro-D-rhamnose | cytosol | 4.2.1.47 | mtu:Rv1511 | -
GDP-L-fucose synthase | GDP-4-dehydro-D-rhamnose + NADPH + H+ <=> GDP-L-fucose + NADP | cytosol | 1.1.1.271 | mkn:MKAN_23855 or mtu:Rv1512 | -
GDP-6-deoxy-D-mannose:NADP+ 4-oxidoreductase | GDP-D-rhamnose + NADP <=> NADPH + H+ + GDP-4-dehydro-D-rhamnose | cytosol | 1.1.1.187, 1.1.1.281 | mtu:Rv0112 | -
GDP-6-deoxy-D-mannose:NAD+ 4-oxidoreductase | GDP-D-rhamnose + NAD <=> NADH + H+ + GDP-4-dehydro-D-rhamnose | cytosol | 1.1.1.187, 1.1.1.281 | mtu:Rv0112 | -
D-Mannose 6-phosphate 1,6-phosphomutase | D-Mannose1-phosphate <=> D-mannose-6-phosphate | cytosol | 5.4.2.8 | mtu:Rv3257c or mtu:Rv3308 | -
L-Fuculose-1-Phosphate Lactaldehyde-Lyase | L-Fuculose1-phosphate <=> L-Lactaldehyde + Glycerone-phosphate | cytosol | 4.1.2.17 | mtu:Rv0727c | -
D-Fructose 1-phosphate D-glyceraldehyde-3-phosphate-lyase | D-fructose-1-phosphate <=> Glycerone-phosphate + D-Glyceraldehyde | cytosol | 4.1.2.13 | mtu:Rv0363c | -